One subsystem of GCA_000024265.1 (dienerlab/2026_strain_course), a genome-scale metabolic model of an organism or community that the file does not name: 4 reactions and 2 genes.

1. hydrogen-peroxide:hydrogen-peroxide oxidoreductase, EC 1.11.1.6, 1.11.1.21
   2 H2O2 => 2 H2O + O2  (cytosol)
   Genes: CP001726_1_130 or CP001726_1_1968

2. methanol:hydrogen-peroxide oxidoreductase, EC 1.11.1.6, 1.11.1.21
   H2O2 + Methanol => 2 H2O + Formaldehyde  (cytosol)
   Genes: CP001726_1_130 or CP001726_1_1968

3. Hydorogen-peroxide:hydrogen-peroxide oxidoreductase, EC 1.11.1.6, 1.11.1.21
   3 O2 + 2 3-Hydroxyanthranilate => 3 H2O2 + Cinnavalininate  (cytosol)
   Genes: CP001726_1_130 or CP001726_1_1968

4. Hydorogen-peroxide:hydrogen-peroxide oxidoreductase, EC 1.11.1.6, 1.11.1.21
   4 O2 + 2 3-Hydroxyanthranilate => 2 H+ + 2 H2O2 + Cinnavalininate + 2 O2-  (cytosol)
   Genes: CP001726_1_130 or CP001726_1_1968

Genes: CP001726_1_130, CP001726_1_1968

Subsystem: superoxide radicals degradation